One subsystem of blankName (saracardoso/Metabolic_Models), a genome-scale metabolic model of Homo sapiens: 242 reactions (part 1 of 2).

- 2 H2O + Alanyl-Arginyl-Cysteine => alanine + arginine + cysteine in the cytosol. Metabolism (Formation/Degradation) of AlaArgCys, no gene assigned. Closed in the default model.
- arginine + D-alanyl-D-alanine => H2O + Arginyl-Alanyl-Alanine in the cytosol. Metabolism (Formation/Degradation) of ArgAlaAla, no gene assigned. MetaNetX MNXR154704. Closed in the default model.
- arginine + Glycyl-Glycine => H2O + Arginyl-Glycyl-Glycine in the cytosol. Metabolism (Formation/Degradation) of ArgGlyGly, no gene assigned. Closed in the default model.
- 2 H2O + Alanyl-Arginyl-Glycine => alanine + arginine + glycine in the cytosol. Metabolism (Formation/Degradation) of AlaArgGly, no gene assigned. Closed in the default model.
- 2 H2O + Alanyl-Asparaginyl-Leucine => alanine + asparagine + leucine in the cytosol. Metabolism (Formation/Degradation) of AlaAsnLeu, no gene assigned. Closed in the default model.
- 2 H2O + Alanyl-Glycyl-Lysine => alanine + glycine + lysine in the cytosol. Metabolism (Formation/Degradation) of AlaGlyLys, no gene assigned. Closed in the default model.
- 2 H2O + Alanyl-Histidyl-Alanine => 2 alanine + histidine in the cytosol. Metabolism (Formation/Degradation) of AlaHisAla, no gene assigned. Closed in the default model.
- 2 H2O + Alanyl-Lysine-Threonine => alanine + lysine + threonine in the cytosol. Metabolism (Formation/Degradation) of AlaLysThr, no gene assigned. Closed in the default model.
- 2 H2O + Arginyl-Alanine-Phenylalanine => alanine + arginine + phenylalanine in the cytosol. Metabolism (Formation/Degradation) of ArgAlaPhe, no gene assigned. Closed in the default model.
- 2 H2O + Arginyl-Alanyl-Threonine => alanine + arginine + threonine in the cytosol. Metabolism (Formation/Degradation) of ArgAlaThr, no gene assigned. Closed in the default model.
- H2O + Arginyl-Arginine => 2 arginine in the cytosol. Metabolism (Formation/Degradation) of ArgArg, no gene assigned. Closed in the default model.
- 2 H2O + Arginyl-Arginyl-Lysine => 2 arginine + lysine in the cytosol. Metabolism (Formation/Degradation) of ArgArgLys, no gene assigned. Closed in the default model.
- 2 H2O + Arginyl-Arginyl-Metheonine => 2 arginine + methionine in the cytosol. Metabolism (Formation/Degradation) of ArgArgMet, no gene assigned. Closed in the default model.
- 2 H2O + Arginyl-Cystinyl-Glycine => arginine + cysteine + glycine in the cytosol. Metabolism (Formation/Degradation) of ArgCysGly, no gene assigned. Closed in the default model.
- 2 H2O + Arginyl-Cystinyl-Serine => arginine + cysteine + serine in the cytosol. Metabolism (Formation/Degradation) of ArgCysSer, no gene assigned. Closed in the default model.
- 2 H2O + Arginyl-Glutamyl-Glutamate => arginine + 2 glutamate in the cytosol. Metabolism (Formation/Degradation) of ArgGluGlu, no gene assigned. Closed in the default model.
- 2 H2O + Arginyl-Glutamyl-Proline => arginine + glutamate + proline in the cytosol. Metabolism (Formation/Degradation) of ArgGluPro, no gene assigned. Closed in the default model.
- 2 H2O + Arginyl-Histidyl-Threonine => arginine + histidine + threonine in the cytosol. Metabolism (Formation/Degradation) of ArgHisThr, no gene assigned. Closed in the default model.
- 2 H2O + Arginyl-Leucyl-Phenylalanine => arginine + leucine + phenylalanine in the cytosol. Metabolism (Formation/Degradation) of ArgLeuPhe, no gene assigned. Closed in the default model.
- 2 H2O + Arginyl-Lysyl-Aspartate => arginine + aspartate + lysine in the cytosol. Metabolism (Formation/Degradation) of ArgLysAsp, no gene assigned. Closed in the default model.
- 2 H2O + Arginyl-Phenylalanine-Arginine => 2 arginine + phenylalanine in the cytosol. Metabolism (Formation/Degradation) of ArgPheArg, no gene assigned. Closed in the default model.
- 2 H2O + Arginyl-Prolyl-Methionine => arginine + methionine + proline in the cytosol. Metabolism (Formation/Degradation) of ArgProMet, no gene assigned. Closed in the default model.
- 2 H2O + Arginyl-Prolyl-Threonine => arginine + proline + threonine in the cytosol. Metabolism (Formation/Degradation) of ArgProThr, no gene assigned. Closed in the default model.
- 2 H2O + Arginyl-Seryl-Serine => arginine + 2 serine in the cytosol. Metabolism (Formation/Degradation) of ArgSerSer, no gene assigned. Closed in the default model.
- 2 H2O + Argtyrval => arginine + tyrosine + valine in the cytosol. Metabolism (Formation/Degradation) of ArgtyrVal, no gene assigned. Closed in the default model.
- 2 H2O + Arginyl-Valyl-Cysteine => arginine + cysteine + valine in the cytosol. Metabolism (Formation/Degradation) of ArgValCys, no gene assigned. Closed in the default model.
- 2 H2O + Arginyl-Valyl-Tryptophan => arginine + tryptophan + valine in the cytosol. Metabolism (Formation/Degradation) of ArgValTrp, no gene assigned. Closed in the default model.
- tryptophan + Glycylleucine => H2O + Tryptophanyl-Glycyl-Leucine in the cytosol. Metabolism (Formation/Degradation) of TrpGlyLeu, no gene assigned. Closed in the default model.
- tryptophan + Glycyl-Phenylalanine => H2O + Tryptophanyl-Glycyl-Phenylalanine in the cytosol. Metabolism (Formation/Degradation) of TrpGlyPhe, no gene assigned. Closed in the default model.
- tryptophan + L-Prolinylglycine => H+ + H2O + Tryptophanyl-Prolyl-Glycine in the cytosol. Metabolism (Formation/Degradation) of TrpProGly, no gene assigned. Closed in the default model.
- 2 H2O + Asparaginyl-Asparaginyl-Arginine => arginine + 2 asparagine in the cytosol. Metabolism (Formation/Degradation) of AsnAsnArg, no gene assigned. Closed in the default model.
- 2 H2O + Asparaginyl-Cysteinyl-Cysteine => asparagine + 2 cysteine in the cytosol. Metabolism (Formation/Degradation) of AsnCysCys, no gene assigned. Closed in the default model.
- 2 H2O + Asparaginyl-Methionyl-Proline => asparagine + methionine + proline in the cytosol. Metabolism (Formation/Degradation) of AsnMetPro, no gene assigned. Closed in the default model.
- 2 H2O + Asparaginyl-Phenylalanyl-Aspartate => asparagine + aspartate + phenylalanine in the cytosol. Metabolism (Formation/Degradation) of AsnPheAsp, no gene assigned. Closed in the default model.
- 2 H2O + Asparaginyl-Phenylalanyl-Cysteine => asparagine + cysteine + phenylalanine in the cytosol. Metabolism (Formation/Degradation) of AsnPheCys, no gene assigned. Closed in the default model.
- 2 H2O + Asparaginyl-Tyrosyl-Glycine => asparagine + glycine + tyrosine in the cytosol. Metabolism (Formation/Degradation) of AsntyrGly, no gene assigned. Closed in the default model.
- 2 H2O + Asparaginyl-Tyrosyl-Phenylalanine => asparagine + phenylalanine + tyrosine in the cytosol. Metabolism (Formation/Degradation) of AsntyrPhe, no gene assigned. Closed in the default model.
- 2 H2O + Asparaginyl-Tyrosyl-Threonine => asparagine + threonine + tyrosine in the cytosol. Metabolism (Formation/Degradation) of AsntyrThr, no gene assigned. Closed in the default model.
- 2 H2O + Asparaginyl-Alanyl-Arginine => alanine + arginine + aspartate in the cytosol. Metabolism (Formation/Degradation) of AspAlaArg, no gene assigned. Closed in the default model.
- 2 H2O + Aspartyl-Asparaginyl-Glutamate => asparagine + aspartate + glutamate in the cytosol. Metabolism (Formation/Degradation) of AspAsnGlu, no gene assigned. Closed in the default model.
- H2O + Aspartyl-Glutamate => aspartate + glutamate in the cytosol. Metabolism (Formation/Degradation) of AspGlu, no gene assigned. Closed in the default model.
- 2 H2O + Aspartyl-Glutamyl-Proline => aspartate + glutamate + proline in the cytosol. Metabolism (Formation/Degradation) of AspGluPro, no gene assigned. Closed in the default model.
- 2 H2O + Aspartyl-Glutamyl-Tryptophan => aspartate + glutamate + tryptophan in the cytosol. Metabolism (Formation/Degradation) of AspGluTrp, no gene assigned. Closed in the default model.
- 2 H2O + Aspartyl-Histidyl-Cysteine => aspartate + cysteine + histidine in the cytosol. Metabolism (Formation/Degradation) of AspHisCys, no gene assigned. Closed in the default model.
- 2 H2O + Aspartyl-Histidyl-Proline => aspartate + histidine + proline in the cytosol. Metabolism (Formation/Degradation) of AspHisPro, no gene assigned. Closed in the default model.
- 2 H2O + Aspartyl-Lysyl-Glutamate => aspartate + glutamate + lysine in the cytosol. Metabolism (Formation/Degradation) of AspLysGlu, no gene assigned. Closed in the default model.
- 2 H2O + Aspartyl-Lysyl-Histidine => aspartate + histidine + lysine in the cytosol. Metabolism (Formation/Degradation) of AspLysHis, no gene assigned. Closed in the default model.
- 2 H2O + Aspartyl-Methionyl-Aspartate => 2 aspartate + methionine in the cytosol. Metabolism (Formation/Degradation) of AspMetAsp, no gene assigned. Closed in the default model.
- 2 H2O + Aspartyl-Prolyl-Lysine => aspartate + lysine + proline in the cytosol. Metabolism (Formation/Degradation) of AspProLys, no gene assigned. Closed in the default model.
- 2 H2O + Aspartyl-Valyl-Asparagine => asparagine + aspartate + valine in the cytosol. Metabolism (Formation/Degradation) of AspValAsn, no gene assigned. Closed in the default model.
- 2 H2O + Cystyl-Asparaginyl-Methionine => asparagine + cysteine + methionine in the cytosol. Metabolism (Formation/Degradation) of CysAsnMet, no gene assigned. Closed in the default model.
- 2 H2O + Cystyl-Aspartyl-Phenylalanine => aspartate + cysteine + phenylalanine in the cytosol. Metabolism (Formation/Degradation) of CysAspPhe, no gene assigned. Closed in the default model.
- H2O + Cystyl-Cysteine => 2 cysteine in the cytosol. Metabolism (Formation/Degradation) of CysCys, no gene assigned. Closed in the default model.
- 2 H2O + Cystyl-Glutaminyl-Methionine => cysteine + glutamine + methionine in the cytosol. Metabolism (Formation/Degradation) of CysGlnMet, no gene assigned. Closed in the default model.
- 2 H2O + Cystyl-Glutamyl-Histidine => cysteine + glutamate + histidine in the cytosol. Metabolism (Formation/Degradation) of CysGluHis, no gene assigned. Closed in the default model.
- 2 H2O + Cystyl-Glutamyl-Tryptophan => cysteine + glutamate + tryptophan in the cytosol. Metabolism (Formation/Degradation) of CysGluTrp, no gene assigned. Closed in the default model.
- 2 H2O + Cystyl-Leucyl-Threonine => cysteine + leucine + threonine in the cytosol. Metabolism (Formation/Degradation) of CysLeuThr, no gene assigned. Closed in the default model.
- 2 H2O + Cystyl-Seryl-Methionine => cysteine + methionine + serine in the cytosol. Metabolism (Formation/Degradation) of CysSerMet, no gene assigned. Closed in the default model.
- 2 H2O + Cystyl-Tyrosyl-Asparagine => asparagine + cysteine + tyrosine in the cytosol. Metabolism (Formation/Degradation) of CystyrAsn, no gene assigned. Closed in the default model.
- 2 H2O + Glutaminyl-Asparaginyl-Glutamine => asparagine + 2 glutamine in the cytosol. Metabolism (Formation/Degradation) of GlnAsnGln, no gene assigned. Closed in the default model.
- 2 H2O + Glutaminyl-Histidyl-Histidine => glutamine + 2 histidine in the cytosol. Metabolism (Formation/Degradation) of GlnHisHis, no gene assigned. Closed in the default model.
- 2 H2O + Glutaminyl-Histidyl-Lysine => glutamine + histidine + lysine in the cytosol. Metabolism (Formation/Degradation) of GlnHisLys, no gene assigned. Closed in the default model.
- 2 H2O + Glutaminyl-Lysyl-Lysine => glutamine + 2 lysine in the cytosol. Metabolism (Formation/Degradation) of GlnLysLys, no gene assigned. Closed in the default model.
- 2 H2O + Glutaminyl-Lysyl-Tryptophan => glutamine + lysine + tryptophan in the cytosol. Metabolism (Formation/Degradation) of GlnLysTrp, no gene assigned. Closed in the default model.
- 2 H2O + Glutaminyl-Prolyl-Glutamate => glutamate + glutamine + proline in the cytosol. Metabolism (Formation/Degradation) of GlnProGlu, no gene assigned. Closed in the default model.
- 2 H2O + Glutaminyl-Tryptophanyl-Glutamate => glutamate + glutamine + tryptophan in the cytosol. Metabolism (Formation/Degradation) of GlnTrpGlu, no gene assigned. Closed in the default model.
- 2 H2O + Glutaminyl-Tyrosyl-Leucine => glutamine + leucine + tyrosine in the cytosol. Metabolism (Formation/Degradation) of GlntyrLeu, no gene assigned. Closed in the default model.
- 2 H2O + Glutaminyl-Arginyl-Leucine => arginine + glutamate + leucine in the cytosol. Metabolism (Formation/Degradation) of GluArgLeu, no gene assigned. Closed in the default model.
- 2 H2O + Glutaminyl-Asparaginyl-Leucine => asparagine + glutamate + leucine in the cytosol. Metabolism (Formation/Degradation) of GluAsnLeu, no gene assigned. Closed in the default model.
- H2O + Glutamyl-Glutamate => 2 glutamate in the cytosol. Metabolism (Formation/Degradation) of GluGlu, no gene assigned. Closed in the default model.
- 2 H2O + Glutamyl-Isoleucyl-Lysine => glutamate + isoleucine + lysine in the cytosol. Metabolism (Formation/Degradation) of GluIleLys, no gene assigned. Closed in the default model.
- H2O + Glutamyl-Leucine => glutamate + leucine in the cytosol. Metabolism (Formation/Degradation) of GluLeu, no gene assigned. Closed in the default model.
- H2O + Glutamyl-Methionine => glutamate + methionine in the cytosol. Metabolism (Formation/Degradation) of GluMet, no gene assigned. Closed in the default model.
- 2 H2O + Glutamyl-Methioninyl-Histidine => glutamate + histidine + methionine in the cytosol. Metabolism (Formation/Degradation) of GluMetHis, no gene assigned. Closed in the default model.
- H2O + Glutamyl-Threonine => glutamate + threonine in the cytosol. Metabolism (Formation/Degradation) of GluThr, no gene assigned. Closed in the default model.
- 2 H2O + Glutamyl-Threonyl-Lysine => glutamate + lysine + threonine in the cytosol. Metabolism (Formation/Degradation) of GluThrLys, no gene assigned. Closed in the default model.
- 2 H2O + Glutamyl-Tryptophanyl-Alanine => alanine + glutamate + tryptophan in the cytosol. Metabolism (Formation/Degradation) of GluTrpAla, no gene assigned. Closed in the default model.
- 2 H2O + Glycyl-Histidyl-Asparagine => asparagine + glycine + histidine in the cytosol. Metabolism (Formation/Degradation) of GlyHisAsn, no gene assigned. Closed in the default model.
- 2 H2O + Glycyl-Histidyl-Lysine => glycine + histidine + lysine in the cytosol. Metabolism (Formation/Degradation) of GlyHisLys, no gene assigned. Closed in the default model.
- 2 H2O + Glycyl-Lysyl-Cysteine => cysteine + glycine + lysine in the cytosol. Metabolism (Formation/Degradation) of GlyLysCys, no gene assigned. Closed in the default model.
- 2 H2O + Glycyl-Lysyl-Phenylalanine => glycine + lysine + phenylalanine in the cytosol. Metabolism (Formation/Degradation) of GlyLysPhe, no gene assigned. Closed in the default model.
- 2 H2O + Glycyl-Tyrosyl-Lysine => glycine + lysine + tyrosine in the cytosol. Metabolism (Formation/Degradation) of GlytyrLys, no gene assigned. Closed in the default model.
- 2 H2O + Glycyl-Valyl-Histidine => glycine + histidine + valine in the cytosol. Metabolism (Formation/Degradation) of GlyValHis, no gene assigned. Closed in the default model.
- 2 H2O + Histidyl-Arginyl-Cysteine => arginine + cysteine + histidine in the cytosol. Metabolism (Formation/Degradation) of HisArgCys, no gene assigned. Closed in the default model.
- 2 H2O + Histidyl-Arginyl-Serine => arginine + histidine + serine in the cytosol. Metabolism (Formation/Degradation) of HisArgSer, no gene assigned. Closed in the default model.
- H2O + Histidyl-Aspartate => aspartate + histidine in the cytosol. Metabolism (Formation/Degradation) of HisAsp, no gene assigned. Closed in the default model.
- 2 H2O + Histidyl-Cystyl-Cysteine => 2 cysteine + histidine in the cytosol. Metabolism (Formation/Degradation) of HisCysCys, no gene assigned. Closed in the default model.
- 2 H2O + Histidyl-Glutaminyl-Alanine => alanine + glutamine + histidine in the cytosol. Metabolism (Formation/Degradation) of HisGlnAla, no gene assigned. Closed in the default model.
- H2O + Histidyl-Glutamate => glutamate + histidine in the cytosol. Metabolism (Formation/Degradation) of HisGlu, no gene assigned. Closed in the default model.
- 2 H2O + Histidyl-Glutamyl-Glutamine => glutamate + glutamine + histidine in the cytosol. Metabolism (Formation/Degradation) of HisGluGln, no gene assigned. Closed in the default model.
- 2 H2O + Histidyl-Lysyl-Lysine => glycine + histidine + lysine in the cytosol. Metabolism (Formation/Degradation) of HisGlyLys, no gene assigned. Closed in the default model.
- 2 H2O + Histidyl-Histidyl-Lysine => 2 histidine + lysine in the cytosol. Metabolism (Formation/Degradation) of HisHisLys, no gene assigned. Closed in the default model.
- 2 H2O + Histidyl-Lysyl-Alanine => alanine + histidine + lysine in the cytosol. Metabolism (Formation/Degradation) of HisLysAla, no gene assigned. Closed in the default model.
- 2 H2O + Histidyl-Lysyl-Glutamate => glutamate + histidine + lysine in the cytosol. Metabolism (Formation/Degradation) of HisLysGlu, no gene assigned. Closed in the default model.
- 2 H2O + Histidyl-Lysyl-Isoleucine => histidine + isoleucine + lysine in the cytosol. Metabolism (Formation/Degradation) of HisLysIle, no gene assigned. Closed in the default model.
- 2 H2O + Histidyl-Lysyl-Threonine => histidine + lysine + threonine in the cytosol. Metabolism (Formation/Degradation) of HisLysThr, no gene assigned. Closed in the default model.
- 2 H2O + Histidyl-Lysyl-Valine => histidine + lysine + valine in the cytosol. Metabolism (Formation/Degradation) of HisLysVal, no gene assigned. Closed in the default model.
- H2O + Histidyl-Methionine => histidine + methionine in the cytosol. Metabolism (Formation/Degradation) of HisMet, no gene assigned. Closed in the default model.
- 2 H2O + Histidyl-Methionyl-Glutamine => glutamine + histidine + methionine in the cytosol. Metabolism (Formation/Degradation) of HisMetGln, no gene assigned. Closed in the default model.
- 2 H2O + Histidyl-Phenylalanyl-Arginine => arginine + histidine + phenylalanine in the cytosol. Metabolism (Formation/Degradation) of HisPheArg, no gene assigned. Closed in the default model.
- 2 H2O + Histidyl-Prolyl-Lysine => histidine + lysine + proline in the cytosol. Metabolism (Formation/Degradation) of HisProLys, no gene assigned. Closed in the default model.
- 2 H2O + Histidyl-Tryptophanyl-Histidine => 2 histidine + tryptophan in the cytosol. Metabolism (Formation/Degradation) of HisTrpHis, no gene assigned. Closed in the default model.
- 2 H2O + Isoleucyl-Arginyl-Isoleucine => arginine + 2 isoleucine in the cytosol. Metabolism (Formation/Degradation) of IleArgIle, no gene assigned. Closed in the default model.
- 2 H2O + Isoleucyl-Asparaginyl-Histidine => asparagine + histidine + isoleucine in the cytosol. Metabolism (Formation/Degradation) of IleAsnHis, no gene assigned. Closed in the default model.
- H2O + Isolecyl-Aspartate => aspartate + isoleucine in the cytosol. Metabolism (Formation/Degradation) of IleAsp, no gene assigned. Closed in the default model.
- 2 H2O + Isolecyl-Glutaminyl-Glutamate => glutamate + glutamine + isoleucine in the cytosol. Metabolism (Formation/Degradation) of IleGlnGlu, no gene assigned. Closed in the default model.
- 2 H2O + Isolecyl-Glycyl-Arginine => arginine + glycine + isoleucine in the cytosol. Metabolism (Formation/Degradation) of IleGlyArg, no gene assigned. Closed in the default model.
- 2 H2O + Isolecyl-Prolyl-Lysine => isoleucine + lysine + proline in the cytosol. Metabolism (Formation/Degradation) of IleProLys, no gene assigned. Closed in the default model.
- 2 H2O + Isolecyl-Seryl-Arginine => arginine + isoleucine + serine in the cytosol. Metabolism (Formation/Degradation) of IleSerArg, no gene assigned. Closed in the default model.
- 2 H2O + Isolecyl-Tryptophanyl-Tyrosine => isoleucine + tryptophan + tyrosine in the cytosol. Metabolism (Formation/Degradation) of IleTrptyr, no gene assigned. Closed in the default model.
- 2 H2O + Leucyl-Alanyl-Arginine => alanine + arginine + leucine in the cytosol. Metabolism (Formation/Degradation) of LeuAlaArg, no gene assigned. Closed in the default model.
- 2 H2O + Leucyl-Asparaginyl-Aspartate => asparagine + aspartate + leucine in the cytosol. Metabolism (Formation/Degradation) of LeuAsnAsp, no gene assigned. Closed in the default model.
- 2 H2O + Leucyl-Aspartyl-Lysine => aspartate + leucine + lysine in the cytosol. Metabolism (Formation/Degradation) of LeuAspLys, no gene assigned. Closed in the default model.
- 2 H2O + Leucyl-Leucyl-Tryptophan => 2 leucine + tryptophan in the cytosol. Metabolism (Formation/Degradation) of LeuLeuTrp, no gene assigned. Closed in the default model.
- H2O + Leucyl-Proline => leucine + proline in the cytosol. Metabolism (Formation/Degradation) of LeuPro, no gene assigned. Closed in the default model.
- 2 H2O + Leucyl-Prolyl-Arginine => arginine + leucine + proline in the cytosol. Metabolism (Formation/Degradation) of LeuProArg, no gene assigned. Closed in the default model.
- 2 H2O + Leucyl-Seryl-Tryptophan => leucine + serine + tryptophan in the cytosol. Metabolism (Formation/Degradation) of LeuSerTrp, no gene assigned. Closed in the default model.
- H2O + Leucyl-Tryptophan => leucine + tryptophan in the cytosol. Metabolism (Formation/Degradation) of LeuTrp, no gene assigned. Closed in the default model.
- 2 H2O + Leucyl-Tryptophanyl-Arginine => arginine + leucine + tryptophan in the cytosol. Metabolism (Formation/Degradation) of LeuTrpArg, no gene assigned. Closed in the default model.
- 2 H2O + Leucyl-Tyrosyl-Tyrosine => leucine + 2 tyrosine in the cytosol. Metabolism (Formation/Degradation) of Leutyrtyr, no gene assigned. Closed in the default model.
- H2O + Leucyl-Valine => leucine + valine in the cytosol. Metabolism (Formation/Degradation) of LeuVal, no gene assigned. Closed in the default model.
- H+ + 2 H2O + Lysyl-Arginyl-Leucine => arginine + leucine + lysine in the cytosol. Metabolism (Formation/Degradation) of LysArgLeu, no gene assigned. Closed in the default model.

Subsystem: Peptide metabolism